Exchange and demand reactions in an organism or community that the file does not name
Subsystem of Model Exported from COBRA Toolbox (pwendering/COMMIT), a genome-scale metabolic model of an organism or community that the file does not name. It holds 90 reactions.

Boundary reactions, cytosol, leaves the system: Biomass.

Boundary reactions, extracellular space, both ways: H2O; PPi; D-Glucose; Mn2+; Zinc; Cu2+; Calcium; Sulfur; Chloride; Co2+; Potassium; Magnesium; Fe2+; Sulfate.

Boundary reactions, extracellular space, leaves the system: Sulfite; S-Methyl-L-methionine; MNXM114119; Cellobiose; L-Proline; MNXM13282; MNXM132; MNXM1333; MNXM1341; CO2; Beta-Alanine; MNXM145; MNXM1499; D-Alanine; Uracil; Ammonium; MNXM160; Thiamin; Maltose; Sucrose; Adenine; Fe3+; MNXM1984; H+; Hypoxanthine; Glycolate; Pyruvate; Succinate; Acetate; D-Lactate; 1,4-alpha-D-glucan; MNXM295; Glycine; L-Alanine; MNXM339; MNXM3414; MNXM356; MNXM361; MNXM3633; MNXM373; D-Galactose; Formate; MNXM40472; Pyridoxine; Butyrate; D-Sorbitol; Malonate; O2; MNXM506; MNXM5613; Maltotetraose; Sulfate; keto-L-sorbose; Bicarbonate; Maltohexaose; Maltotriose; Glycerol 3-phosphate; MNXM6822; MNXM74; Acetaldehyde; Cytosine; MNXM770; MNXM87584; Trehalose; L-Glutamate; Hydrogen sulfide; Fumarate; Phosphate; Fe2+; TRHL; (R)-Pantothenate; D-Mannitol; L-Arginine; L-Lysine; Ornithine.